GCF_020709535.1 (pascalaldo/bigg_models_data): Stickland Reaction
Organism: an organism or community that the file does not name
3 reactions and 3 genes.
The model file names no subsystems; reactions are grouped by the subsystem or pathway that their identifiers have in BiGG, VMH, KEGG or MetaCyc, so a group may be only a fragment of its pathway.

1. D-alanine transaminase, EC 2.6.1.21
   2-Oxoglutarate + D-Alanine <-> D-Glutamate + Pyruvate  (cytosol)
   Genes: CLOINNGCF_020709535_09030 or CLOINNGCF_020709535_09115
   Rhea 15869, 15870; KEGG R01148; MetaNetX MNXR95696

2. OIVD2E
   (S)-3-Methyl-2-oxopentanoate + CoA + 4 H+ + NAD+ -> CO2 + 2-methylbutanoyl-CoA + NADH  (cytosol)

3. SR5
   Glycine betaine + Phosphate + Reduced thioredoxin + H+ -> Acetyl phosphate + H2O + Trimethylamine + Oxidized thioredoxin  (cytosol)
   Genes: CLOINNGCF_020709535_00745

Genes: CLOINNGCF_020709535_09030, CLOINNGCF_020709535_09115, CLOINNGCF_020709535_00745